Phenylalanine metabolism in Blautia hansenii (metagenomic species pangenome msp_0171)
Subsystem of Gut microbiome atlas model msp_0171, a genome-scale metabolic model of Blautia hansenii (metagenomic species pangenome msp_0171). It holds 9 reactions.
The model file names no subsystems; reactions are grouped by the subsystem or pathway that their identifiers have in BiGG, VMH, KEGG or MetaCyc, so a group may be only a fragment of its pathway.

1. acetaldehyde:NAD+ oxidoreductase (CoA-acetylating) (rxn00171), EC 1.2.1.10
   NAD + CoA + Acetaldehyde → NADH + Acetyl-CoA + H+  (cytosol)

2. L-Phenylalanine:2-oxoglutarate aminotransferase (rxn00493), EC 2.6.1.1, 2.6.1.1, 2.6.1.9, 2.6.1.5, 2.6.1.57, 2.6.1.58, 2.6.1.9
   2-Oxoglutarate + L-Phenylalanine ⇌ L-Glutamate + Phenylpyruvate  (cytosol)

3. L-Phenylalanine carboxy-lyase (rxn00497), EC 4.1.1.28, 4.1.1.53
   L-Phenylalanine + H+ → CO2 + Phenethylamine  (cytosol)

4. S-Adenosyl-L-methionine:caffeoyl-CoA 3-O-methyltransferase (rxn01426), EC 2.1.1.104
   S-Adenosyl-L-methionine + Caffeoyl-CoA → S-Adenosyl-homocysteine + H+ + Feruloyl-CoA  (cytosol)

5. Phenylpropanoate:NAD+ delta2-oxidoreductase (rxn01610), EC 1.3.1.31
   NADH + H+ + (E)-Cinnamate → NAD + Phenylpropanoate  (cytosol)

6. 3-phenylpropanoate,NADH:oxygen oxidoreductase (2,3-hydroxylating) (rxn04597), EC 1.14.12.19, 1.14.12.-
   NADH + O2 + H+ + Phenylpropanoate → NAD + cis-3-(3-carboxyethyl)-3,5-cyclohexadiene-1,2-diol  (cytosol)

7. 2-hydroxy-6-ketonona-2,4-dienedioic acid hydrolase (rxn01895), EC 3.7.1.-
   H2O + 2-Hydroxy-6-oxonona-2,4-diene-1,9-dioate → Succinate + H+ + Oxopent-4-enoate  (cytosol)

8. trans-Cinnamate,NADH:oxygen oxidoreductase (2,3-hydroxylating) (rxn04598), EC 1.14.12.19, 1.14.12.-
   NADH + O2 + H+ + (E)-Cinnamate → NAD + cis-3-(3-Carboxyethenyl)-3,5-cyclohexadiene-1,2-diol  (cytosol)

9. 2-hydroxy-6-ketononotrienedioate hydrolase (rxn04604), EC 3.7.1.-
   H2O + 2-Hydroxy-6-ketononatrienedioate → H+ + Fumarate + Oxopent-4-enoate  (cytosol)